NAD metabolism in Sutterella parvirubra YIT 11816
Subsystem of AGORA 1.03 Sutterella parvirubra YIT 11816, a genome-scale metabolic model of Sutterella parvirubra YIT 11816. It holds 14 reactions and 8 genes.

reaction | equation | compartment | EC | gene rule | PMID
ASPO2: L-aspartate oxidase | L-aspartate(1-) + NAD+ -> 2 H+ + Iminoaspartate + NADH | cytosol | 1.4.1.21 | g.27712.CDS.1630 | -
L_ASPR: L-aspartate:nad[c]P+ oxidoreductase (deaminating) | L-aspartate(1-) + NADP+ -> 2 H+ + Iminoaspartate + NADPH | cytosol | - | g.27712.CDS.1630 | -
NADK: NAD Kinase | ATP + NAD+ -> ADP + H+ + NADP+ | cytosol | 2.7.1.23 | g.27712.CDS.1087 | -
NADK2: NAD kinase (dTTP) | dTTP + NAD+ -> dTDP + H+ + NADP+ | cytosol | 2.7.1.23 | g.27712.CDS.1087 | -
NADN: NAD Nucleosidase | H2O + NAD+ -> ADPribose + H+ + Nicotinamide | cytosol | 3.2.2.5, 3.2.2.6, 3.5.1.- | - | -
NNAM: nicotinamidase | H2O + Nicotinamide -> Nicotinate + Ammonium | cytosol | 3.5.1.19 | - | -
NAPRT: NAPRTase | H+ + Nicotinate + 5-Phospho-alpha-D-ribose 1-diphosphate -> Nicotinate D-ribonucleotide + Diphosphate | cytosol | 2.4.2.11 | g.27712.CDS.1990 | -
NNATr: Nicotinate-Nucleotide Adenylyltransferase | ATP + H+ + Nicotinate D-ribonucleotide -> Deamino-NAD+ + Diphosphate | cytosol | 2.7.7.1, 2.7.7.18 | g.27712.CDS.1402 or g.27712.CDS.1402 | -
NADS1: NAD synthase (nh3) | ATP + Deamino-NAD+ + Ammonium -> AMP + H+ + NAD+ + Diphosphate | cytosol | 6.3.1.5, 6.3.5.1 | g.27712.CDS.23 | -
NADS2: NAD Synthase (Glutamine-Hydrolysing) | ATP + Deamino-NAD+ + L-glutamine + H2O -> AMP + L-glutamate(1-) + H+ + NAD+ + Diphosphate | cytosol | 6.3.5.1 | g.27712.CDS.23 | -
NNDMBRT: Nicotinate-nucleotide dimethylbenzimidazole phosphoribosyltransferase | 5,6-Dimethylbenzimidazole + Nicotinate D-ribonucleotide -> N1-(5-Phospho-alpha-D-ribosyl)-5,6-dimethylbenzimidazole + H+ + Nicotinate | cytosol | 2.4.2.21 | unknown gene | -
NT5C: Nicotinate D-Ribonucleotide Phosphohydrolase | H2O + Nicotinate D-ribonucleotide -> Nicotinate D-ribonucleoside + phosphate | cytosol | 3.1.3.-, 3.1.3.5 | g.27712.CDS.29 or g.27712.CDS.356 | -
NMNAT: nicotinamide-nucleotide adenylyltransferase | ATP + H+ + NMN -> NAD+ + Diphosphate | cytosol | 2.7.7.1, 2.7.7.18 | g.27712.CDS.1402 | -
NMNPH: NMN phosphatase | ADP + H+ + NMN -> ATP + N-Ribosylnicotinamide | cytosol | - | g.27712.CDS.1191 | -